One subsystem of AGORA2 Staphylococcus sp HGB0015, a genome-scale metabolic model of Staphylococcus sp HGB0015, version 2.01: 10 reactions and 10 genes.

- D-ribulose 5-phosphate(2-) => 3,4-dihydroxy-2-butanone 4-phosphate + Formate + H+ in the cytosol. 3,4-Dihydroxy-2-butanone-4-phosphate synthase (EC 4.1.99.12), encoded by HMPREF1208_RS05600. MetaNetX MNXR26412.
- 4-(1-D-Ribitylamino)-5-aminouracil + 3,4-dihydroxy-2-butanone 4-phosphate => 6,7-Dimethyl-8-(1-D-ribityl)lumazine + 2 H2O + phosphate in the cytosol. riboflavin synthase (EC 2.5.1.9), encoded by HMPREF1208_RS05595. MetaNetX MNXR82301.
- 2 6,7-Dimethyl-8-(1-D-ribityl)lumazine => 4-(1-D-Ribitylamino)-5-aminouracil + Riboflavin in the cytosol. riboflavin synthase (EC 2.5.1.9), encoded by HMPREF1208_RS05605. MetaNetX MNXR84099.
- ATP + Riboflavin => ADP + FMN + H+ in the cytosol. Riboflavin Kinase (EC 2.7.1.26), encoded by HMPREF1208_RS03280. KEGG R00549; MetaNetX MNXR103429.
- ATP + FMN + H+ => FAD + Diphosphate in the cytosol. FMN Adenylyltransferase (EC 2.7.7.2), encoded by HMPREF1208_RS03280. Rhea 17240; KEGG R00161; MetaNetX MNXR95501.
- FMN + H+ + NADPH => Reduced FMN + NADP+ in the cytosol. FMN reductase (EC 1.5.1.29), encoded by HMPREF1208_RS08530 or HMPREF1208_RS07170. MetaNetX MNXR68997.
- GTP + 3 H2O => 2,5-Diamino-6-hydroxy-4-(5-phosphoribosylamino)-pyrimidine + Formate + 2 H+ + Diphosphate in the cytosol. GTP cyclohydrolase II (EC 3.5.4.25), encoded by HMPREF1208_RS05600. MetaNetX MNXR2835.
- 2,5-Diamino-6-hydroxy-4-(5-phosphoribosylamino)-pyrimidine + H2O + H+ => 5-Amino-6-(5-phosphoribosylamino)uracil + Ammonium in the cytosol. diaminohydroxyphosphoribosylaminopyrimidine deaminase (EC 3.5.4.26), encoded by HMPREF1208_RS05610. MetaNetX MNXR82287.
- 5-Amino-6-(5-phosphoribosylamino)uracil + H+ + NADPH => 5-Amino-6-(5-phosphoribitylamino)uracil + NADP+ in the cytosol. 5-amino-6-(5-phosphoribosylamino)uracil reductase (EC 1.1.1.193), encoded by HMPREF1208_RS05610. MetaNetX MNXR745.
- ATP + GTP => AMP + Guanosine 3-diphosphate 5-triphosphate + H+ in the cytosol. GTP diphosphokinase (EC 2.7.6.5), encoded by HMPREF1208_RS04975 or (HMPREF1208_RS01925 or HMPREF1208_RS09250). MetaNetX MNXR69192.

Genes: HMPREF1208_RS05610, HMPREF1208_RS05600, HMPREF1208_RS03280, HMPREF1208_RS08530, HMPREF1208_RS07170, HMPREF1208_RS04975, HMPREF1208_RS01925, HMPREF1208_RS09250, HMPREF1208_RS05595, HMPREF1208_RS05605

Subsystem: Vitamin B2 metabolism